AGORA2 Staphylococcus aureus A5948: Galactose metabolism
Organism: Staphylococcus aureus A5948
9 reactions and 8 genes.

1. 6-phospho-beta-galactosidase, EC 3.2.1.85
   H2O + Lactose 6-phosphate <=> 6-Phospho-D-galactose + D-glucose  (cytosol)

2. 6-phospho-beta-galactosidase, EC 3.2.1.85
   H2O + Lactose 6-phosphate <=> 6-Phospho-D-galactose + beta D-glucose  (cytosol)
   Genes: SAGG_RS07980

3. galactose-6-phosphate isomerase, EC 5.3.1.26
   6-Phospho-D-galactose <=> D-Tagatose 6-phosphate  (cytosol)
   Genes: SAGG_RS07950 or SAGG_RS07955

4. Galactitol-1-phosphate dehydrogenase, EC 1.1.1.251
   Galactitol 1-phosphate + NAD+ <=> H+ + NADH + D-Tagatose 6-phosphate  (cytosol)
   Genes: SAGG_RS12110

5. Galactokinase, EC 2.7.1.6
   ATP + D-Galactose => ADP + D-galactopyranose 1-phosphate + H+  (cytosol)

6. UDPglucose-Hexose-1-Phosphate Uridylyltransferase, EC 2.7.7.12
   D-galactopyranose 1-phosphate + UDPglucose <=> D-Glucose 1-phosphate + UDP-D-galactose(2-)  (cytosol)

7. UTP-Glucose-1-Phosphate Uridylyltransferase, EC 2.7.7.9
   D-Glucose 1-phosphate + H+ + UTP <=> Diphosphate + UDPglucose  (cytosol)
   Genes: SAGG_RS19680

8. UDPglucose 4-Epimerase, EC 5.1.3.2
   UDPglucose <=> UDP-D-galactose(2-)  (cytosol)
   Genes: SAGG_RS15030 or SAGG_RS11725

9. Tagatose-bisphosphate aldolase, EC 4.1.2.40
   D-Tagatose 1,6-biphosphate <=> Dihydroxyacetone phosphate + Glyceraldehyde 3-phosphate  (cytosol)
   Genes: SAGG_RS07965

Genes: SAGG_RS07980, SAGG_RS07950, SAGG_RS07955, SAGG_RS19680, SAGG_RS12110, SAGG_RS07965, SAGG_RS15030, SAGG_RS11725